Integrated stress response (ISR) signaling pathway - Yersinia pestis Harbin35
KEGG pathway ypj04156
Organism: Yersinia pestis Harbin35 (Prokaryotes > Bacteria > Enterobacteria > Yersinia)
Derived from the reference map by orthology, which does not show that the pathway is active here.
Class: Cellular Processes > Cell growth and death

Genes:
CH55_1698: hsp90 family protein [K04079]
CH55_1548: tRNA-Met [K14230]
CH55_1552: tRNA-Met [K14230]
CH55_2171: tRNA-Met [K14230]
CH55_3333: tRNA-Met [K14230]
CH55_3771: tRNA-Met [K14230]
CH55_3772: tRNA-Met [K14230]
dnaK (CH55_2338): chaperone protein DnaK [K04043]
groL (CH55_3413): chaperonin GroL [K04077; EC 5.6.1.7]
